Purine synthesis in Escherichia coli 10 0821
Subsystem of AGORA2 Escherichia coli 10 0821, a genome-scale metabolic model of Escherichia coli 10 0821, version 2.01. It holds 13 reactions and 13 genes.

1. adenylsuccinate lyase (ADSL1r), EC 4.3.2.2
   N6-(1,2-Dicarboxyethyl)-AMP ⇌ AMP + Fumarate  (cytosol)
   Genes: (WP_000423729.1 or BD73_RS15890) or (BD73_RS15890 or WP_000423729.1)

2. adenylosuccinate lyase (ADSL2r), EC 4.3.2.2
   (S)-2-[5-Amino-1-(5-phospho-D-ribosyl)imidazole-4-carboxamido]succinate ⇌ 5-Amino-1-(5-Phospho-D-ribosyl)imidazole-4-carboxamide + Fumarate  (cytosol)
   Genes: (BD73_RS15890 or WP_000423729.1) or (BD73_RS15890 or WP_000423729.1)

3. Phosphoribosylaminoimidazolecarboxamide Formyltransferase (AICART), EC 2.1.2.3
   10-Formyltetrahydrofolate + 5-Amino-1-(5-Phospho-D-ribosyl)imidazole-4-carboxamide ⇌ 5-Formamido-1-(5-phospho-D-ribosyl)imidazole-4-carboxamide + 5,6,7,8-Tetrahydrofolate  (cytosol)
   Genes: 1005469.3.4794_12.peg

4. IMP Cyclohydrolase (IMPC), EC 2.1.2.3, 3.5.4.10
   H2O + IMP ⇌ 5-Formamido-1-(5-phospho-D-ribosyl)imidazole-4-carboxamide  (cytosol)
   Genes: 1005469.3.4794_12.peg

5. Glutamine Phosphoribosyldiphosphate Amidotransferase (GLUPRT), EC 2.4.2.14
   L-glutamine + H2O + 5-Phospho-alpha-D-ribose 1-diphosphate → L-glutamate + Diphosphate + 5-Phospho-beta-D-ribosylamine  (cytosol)
   Genes: 1005469.3.3055.peg

6. phosphoribosylglycinamide synthetase (PRAGS), EC 6.3.4.13
   ATP + Glycine + 5-Phospho-beta-D-ribosylamine → ADP + N1-(5-Phospho-D-ribosyl)glycinamide + H+ + phosphate  (cytosol)
   Genes: 1005469.3.4793.peg

7. phosphoribosylglycinamide formyltransferase, irreversible (GARFTi), EC 2.1.2.2
   10-Formyltetrahydrofolate + N1-(5-Phospho-D-ribosyl)glycinamide → N2-Formyl-N1-(5-phospho-D-ribosyl)glycinamide + H+ + 5,6,7,8-Tetrahydrofolate  (cytosol)
   Genes: 1005469.3.3235_3.peg

8. Phosphoribosylformylglycinamidine Synthase (PRFGS), EC 6.3.5.3
   ATP + N2-Formyl-N1-(5-phospho-D-ribosyl)glycinamide + L-glutamine + H2O → ADP + 2-(Formamido)-N1-(5-phospho-D-ribosyl)acetamidine + L-glutamate + H+ + phosphate  (cytosol)
   Genes: 1005469.3.3301_5_6.peg or 1005469.3.3301_5_6.peg

9. phosphoribosylaminoimidazole synthase (PRAIS), EC 6.3.3.1
   ATP + 2-(Formamido)-N1-(5-phospho-D-ribosyl)acetamidine → ADP + 5-amino-1-(5-phospho-D-ribosyl)imidazole + 2 H+ + phosphate  (cytosol)
   Genes: 1005469.3.3234_8.peg

10. Phosphoribosylaminoimidazole carboxylase (AIRC4), EC 4.1.1.21
   5-amino-1-(5-phospho-D-ribosyl)imidazole + ATP + Bicarbonate → 5-amino-1-(5-phospho-D-ribosyl)imidazole-4-carboxylate + ADP + H+ + phosphate  (cytosol)
   Genes: 1005469.3.845_15.peg

11. phosphoribosylaminoimidazolesuccinocarboxamide synthase (PRASCSi), EC 6.3.2.6
   5-amino-1-(5-phospho-D-ribosyl)imidazole-4-carboxylate + L-aspartate + ATP → (S)-2-[5-Amino-1-(5-phospho-D-ribosyl)imidazole-4-carboxamido]succinate + ADP + H+ + phosphate  (cytosol)
   Genes: 1005469.3.3211_10.peg

12. GAR transformylase-T (GART), EC 2.1.2.-
   ATP + Formate + N1-(5-Phospho-D-ribosyl)glycinamide → ADP + N2-Formyl-N1-(5-phospho-D-ribosyl)glycinamide + H+ + phosphate  (cytosol)
   Genes: WP_000173471.1 or BD73_RS12270

13. Insosine Kinase (INSK), EC 2.7.1.73
   ATP + Inosine → ADP + H+ + IMP  (cytosol)
   Genes: BD73_RS19950